Lreu_refined (Lactobacillus_reuteri_MM41A_GEM): genome-scale metabolic model of Limosilactobacillus reuteri

The model has 869 reactions, 712 metabolites and 623 genes. Metabolites by compartment: cytosol 603, extracellular space 109.
The model file names no subsystems; reactions are grouped by the subsystem or pathway that their identifiers have in BiGG, VMH, KEGG or MetaCyc, so a group may be only a fragment of its pathway.

Subsystems (reactions, genes):
- Exchange and demand reactions: 103, 0
- Reactions with no subsystem: 100, 98
- Nucleotide Salvage Pathway: 85, 52
- Transport: 83, 99
- Cofactor and Prosthetic Group Biosynthesis: 79, 77
- Cell Envelope Biosynthesis: 76, 30
- Alternate Carbon Metabolism: 48, 65
- Transport, extracellular: 32, 19
- Purine and Pyrimidine Biosynthesis: 25, 34
- tRNA charging: 19, 23
- Threonine and Lysine Metabolism: 16, 16
- Glycolysis / Gluconeogenesis: 15, 36
- Methionine Metabolism: 14, 16
- Arginine and proline metabolism: 13, 13
- Membrane Lipid Metabolism: 10, 11
- Folate Metabolism: 10, 12
- Cysteine Metabolism: 8, 10
- Oxidative Phosphorylation: 8, 14
- Alanine and Aspartate Metabolism: 7, 8
- Sterol Biosynthesis: 7, 5
- Pentose phosphate pathway: 7, 8
- Glycine and Serine Metabolism: 6, 9
- Pyruvate metabolism: 5, 13
- Citric Acid Cycle: 5, 9
- Peptidoglycan Metabolism: 5, 4
- Valine, leucine, and isoleucine metabolism: 4, 5
- Glycerophospholipid metabolism: 4, 6
- Purine metabolism: 4, 6
- Anaplerotic Reactions: 4, 7
- Amino Acid Metabolism: 3, 5
- Riboflavin metabolism: 3, 5
- Butanoate metabolism: 3, 1
- Nucleotide Metabolism: 3, 5
- Glycerolipid metabolism: 3, 9
- Methylglyoxal Metabolism: 3, 5
- Nitrogen metabolism: 3, 5
- Membrane bioenergetics: 3, 6
- Pyrimidine metabolism: 3, 2
- Porphyrin and chlorophyll metabolism: 3, 4
- Nucleotides and nucleic acids: 2, 3
- Vitamins and Cofactor Biosynthesis: 2, 2
- Thiamine metabolism: 2, 2
- Amino acids and related molecules: 2, 3
- Lipopolysaccharide Biosynthesis / Recycling: 2, 2
- Glutamate metabolism: 2, 3
- Histidine metabolism: 2, 3
- Starch and sucrose metabolism: 2, 3
- Tyrosine, Tryptophan, and Phenylalanine Metabolism: 2, 5
- Transport of unknown mechanism: 1, 0
- Carbohydrate Metabolism: 1, 1
- IMP Biosynthesis: 1, 3
- 1 2 Propanediol Catabolism: 1, 2
- Peptidoglycan biosynthesis: 1, 2
- Propanoate metabolism: 1, 1
- ATP-driven transport: 1, 2
- Biomass and maintenance functions: 1, 2
- Transport, Inner Membrane: 1, 5
- Folate biosynthesis: 1, 1
- Fatty Acid Metabolism: 1, 1
- Galactose metabolism: 1, 1
- Putative Transporters: 1, 1
- Glyoxylate Metabolism: 1, 1
- Cholesterol metabolism: 1, 1
- Nicotinate and nicotinamide metabolism: 1, 2
- Carbohydrates and related molecules: 1, 1
- Transport, Outer Membrane Porin: 1, 1
- Tryptophan metabolism: 1, 2

Biomass reaction Biomass reaction: 0.186 capsular polysaccharide linkage unit, LRE specific + 0.075 DNA composition lactis specific + 0.096 Lipids specific for L.reuteri + 0.018 Lipoteichoic acid specific for L.reuteri + 0.145 peptidoglycan with D-lac as C-terminal residue to form pentadepsipeptide + 3.311 Protein for biomass Lactis specific v1 + 0.34 RNA biosynthesis lactis + 1e-05 Pseudo Coenzyme B12 (Co-alpha-[alpha-(adenin-7-yl)]-Co-beta-adenosylcobamide) + 10.2 ATP + 1e-05 Biotin + 0.0002 Coenzyme A + 10.2 H2O + 0.0002 Nicotinamide adenine dinucleotide + 1e-06 Pyridoxal 5'-phosphate + 1e-05 5,6,7,8-Tetrahydrofolate + 1e-05 Thiamine diphosphate + 0.0002 Undecaprenyl diphosphate => 10.2 ADP + 10.2 H+ + 10.2 Phosphate